A KEGG organism pathway
Organism: Actinoplanes missouriensis (Prokaryotes > Bacteria > Actinomycetota > Actinoplanes) (part 2 of 3)
The steps and any description are KEGG's general ones. This genome's genes are matched to them by orthology.

## Reaction sequence 19
5) Indoleglycerol phosphate <=> L-Tryptophan. L-Serine + Indoleglycerol phosphate <=> L-Tryptophan + D-Glyceraldehyde 3-phosphate + H2O (R02722, EC 4.2.1.20). Catalysed by tryptophan synthase alpha chain: AMIS_15670, AMIS_3650; tryptophan synthase beta chain: AMIS_15660, AMIS_3640.

## Reaction sequence 20 (genes listed for only part of it)
1) Chorismate <=> 4-Hydroxybenzoate. Reaction R01302. No gene is listed for this step.
2) 4-Hydroxybenzoate + all-trans-Polyprenyl diphosphate <=> 4-Hydroxy-3-polyprenylbenzoate. all-trans-Polyprenyl diphosphate + 4-Hydroxybenzoate <=> 4-Hydroxy-3-polyprenylbenzoate + Diphosphate (R05000, EC 2.5.1.39). Catalysed by 4-hydroxybenzoate polyprenyltransferase: AMIS_1940.
3) 4-Hydroxy-3-polyprenylbenzoate <=> 2-Polyprenylphenol. 2-Polyprenylphenol + CO2 <=> 4-Hydroxy-3-polyprenylbenzoate (R04985, EC 4.1.1.98). Catalysed by 4-hydroxy-3-polyprenylbenzoate decarboxylase: AMIS_1930; flavin prenyltransferase: AMIS_1970.
4) 2-Polyprenylphenol <=> 2-Polyprenyl-6-hydroxyphenol. Reaction R08768. No gene is listed for this step.
5) 2-Polyprenyl-6-hydroxyphenol <=> 2-Polyprenyl-6-methoxyphenol. 2-Polyprenyl-6-hydroxyphenol + S-Adenosyl-L-methionine <=> 2-Polyprenyl-6-methoxyphenol + S-Adenosyl-L-homocysteine (R08769, EC 2.1.1.222). Catalysed by 2-polyprenyl-6-hydroxyphenyl methylase / 3-demethylubiquinone-9 3-methyltransferase: agqC (AMIS_77580).
6) 2-Polyprenyl-6-methoxyphenol <=> 2-Methoxy-6-all-trans-polyprenyl-1,4-benzoquinol. Reaction R12658. No gene is listed for this step.
7) 2-Methoxy-6-all-trans-polyprenyl-1,4-benzoquinol <=> 5-Methoxy-2-methyl-3-(all-trans-polyprenyl)benzene-1,4-diol. S-Adenosyl-L-methionine + 2-Methoxy-6-all-trans-polyprenyl-1,4-benzoquinol <=> S-Adenosyl-L-homocysteine + 5-Methoxy-2-methyl-3-(all-trans-polyprenyl)benzene-1,4-diol (R09737, EC 2.1.1.201). Catalysed by demethylmenaquinone methyltransferase / 2-methoxy-6-polyprenyl-1,4-benzoquinol methylase: ubiE (AMIS_2800).
8) 5-Methoxy-2-methyl-3-(all-trans-polyprenyl)benzene-1,4-diol <=> 3-Demethylubiquinol. Reaction R12067. No gene is listed for this step.
9) 3-Demethylubiquinol <=> Ubiquinol. S-Adenosyl-L-methionine + 3-Demethylubiquinol <=> S-Adenosyl-L-homocysteine + Ubiquinol (R12657, EC 2.1.1.64). Catalysed by 2-polyprenyl-6-hydroxyphenyl methylase / 3-demethylubiquinone-9 3-methyltransferase: agqC.

## Reaction sequence 21 (genes listed for only part of it)
1) D-Glucose 1-phosphate <=> ADP-glucose. ATP + D-Glucose 1-phosphate <=> Diphosphate + ADP-glucose (R00948, EC 2.7.7.27). Catalysed by glucose-1-phosphate adenylyltransferase: AMIS_52000.
2) ADP-glucose <=> Amylose. Reaction R02421. No gene is listed for this step.
3) Amylose <=> Starch (R02110, EC 2.4.1.18). Catalysed by 1,4-alpha-glucan branching enzyme: glgB (AMIS_54580).
4) Starch <=> Maltodextrin. Starch + n H2O <=> (n+1) Maltodextrin (R11261, EC 3.2.1.68). Catalysed by isoamylase: AMIS_48070, AMIS_60130, AMIS_63900.
5) Maltodextrin <=> 1-alpha-D-[(1->4)-alpha-D-Glucosyl](n-1)-alpha-D-glucopyranoside (R01824, EC 5.4.99.15). Catalysed by (1->4)-alpha-D-glucan 1-alpha-D-glucosylmutase: AMIS_63890.
6) 1-alpha-D-[(1->4)-alpha-D-Glucosyl](n-1)-alpha-D-glucopyranoside <=> alpha,alpha-Trehalose. 1-alpha-D-[(1->4)-alpha-D-Glucosyl](n-1)-alpha-D-glucopyranoside + H2O <=> alpha,alpha-Trehalose + Maltodextrin (R11256, EC 3.2.1.141). Catalysed by maltooligosyltrehalose trehalohydrolase: AMIS_63880.

## Reaction sequence 22
1) Chorismate <=> Prephenate (R01715, EC 5.4.99.5). Catalysed by chorismate mutase: AMIS_7100.
2) Prephenate <=> Phenylpyruvate. Prephenate <=> Phenylpyruvate + H2O + CO2 (R01373, EC 4.2.1.51). Catalysed by prephenate dehydratase: AMIS_80470.
3) Phenylpyruvate <=> L-Phenylalanine. L-Phenylalanine + 2-Oxoglutarate <=> Phenylpyruvate + L-Glutamate (R00694, EC 2.6.1.1, 2.6.1.9). Catalysed by aspartate aminotransferase: AMIS_38820; histidinol-phosphate aminotransferase: AMIS_10860, AMIS_15420, AMIS_77430.

## Reaction sequence 23 (genes listed for only part of it)
1) L-Glutamate + L-Cysteine => gamma-L-Glutamyl-L-cysteine. ATP + L-Glutamate + L-Cysteine <=> ADP + Orthophosphate + gamma-L-Glutamyl-L-cysteine (R00894, EC 6.3.2.2). Catalysed by glutamate---cysteine ligase: AMIS_34280, AMIS_61640.
2) New starting compound: L-Histidine => Hercynine. L-Histidine + 3 S-Adenosyl-L-methionine + H+ <=> Hercynine + 3 S-Adenosyl-L-homocysteine (R01169, EC 2.1.1.44). Catalysed by L-histidine Nalpha-methyltransferase: AMIS_61670.
3) gamma-L-Glutamyl-L-cysteine + Hercynine => gamma-L-Glutamyl-S-(hercyn-2-yl)-L-cysteine S-oxide. Hercynine + gamma-L-Glutamyl-L-cysteine + Oxygen <=> gamma-L-Glutamyl-S-(hercyn-2-yl)-L-cysteine S-oxide + H2O (R11013, EC 1.14.99.50). Catalysed by gamma-glutamyl hercynylcysteine S-oxide synthase: AMIS_61650.
4) gamma-L-Glutamyl-S-(hercyn-2-yl)-L-cysteine S-oxide => S-(Hercyn-2-yl)-L-cysteine S-oxide. gamma-L-Glutamyl-S-(hercyn-2-yl)-L-cysteine S-oxide + H2O <=> S-(Hercyn-2-yl)-L-cysteine S-oxide + L-Glutamate (R11021, EC 3.5.1.118). Catalysed by gamma-glutamyl hercynylcysteine S-oxide hydrolase: AMIS_61660.
5) S-(Hercyn-2-yl)-L-cysteine S-oxide => Ergothioneine. Reaction R11023. No gene is listed for this step.

## Reaction sequence 24 (genes listed for only part of it)
1) dTDP-4-oxo-6-deoxy-D-glucose <=> dTDP-4-amino-4,6-dideoxy-D-glucose. Reaction R02773. No gene is listed for this step.
2) dTDP-4-amino-4,6-dideoxy-D-glucose <=> dTDP-3-oxo-4,6-dideoxy-D-glucose. Reaction R08583. No gene is listed for this step.
3) dTDP-3-oxo-4,6-dideoxy-D-glucose <=> dTDP-3-amino-3,4,6-trideoxy-D-glucose. dTDP-3-oxo-4,6-dideoxy-D-glucose + L-Glutamate <=> dTDP-3-amino-3,4,6-trideoxy-D-glucose + 2-Oxoglutarate (R06426, EC 2.6.1.106). Catalysed by dTDP-3-amino-2,3,6-trideoxy-4-keto-D-glucose/dTDP-3-amino-3,4,6-trideoxy-alpha-D-glucose/dTDP-2,6-dideoxy-D-kanosamine transaminase: AMIS_50590, AMIS_56730.
4) dTDP-3-amino-3,4,6-trideoxy-D-glucose <=> dTDP-D-desosamine. dTDP-3-amino-3,4,6-trideoxy-D-glucose + 2 S-Adenosyl-L-methionine <=> dTDP-D-desosamine + 2 S-Adenosyl-L-homocysteine (R06427, EC 2.1.1.234). Catalysed by dTDP-3-amino-2,3,6-trideoxy-4-keto-D-glucose/dTDP-3-amino-3,4,6-trideoxy-alpha-D-glucopyranose N,N-dimethyltransferase: AMIS_50600.

## Reaction sequence 25 (genes listed for only part of it)
1) Lycopene <=> gamma-Carotene (R05341, EC 5.5.1.19). Catalysed by lycopene beta-cyclase: AMIS_58980.
2) gamma-Carotene <=> beta-Carotene (R03824, EC 5.5.1.19). Catalysed by lycopene beta-cyclase: AMIS_58980.
3) beta-Carotene <=> beta-Cryptoxanthin. Reaction R07558. No gene is listed for this step.
4) beta-Cryptoxanthin <=> Zeaxanthin. Reaction R07559. No gene is listed for this step.

## Further reactions
  OPC8-CoA <=> trans-2-Enoyl-OPC8-CoA. OPC8-CoA + FAD <=> trans-2-Enoyl-OPC8-CoA + FADH2 (R07888, EC 1.3.3.6). Catalysed by acyl-CoA oxidase: AMIS_57460.
  3-Oxo-OPC8-CoA <=> OPC6-CoA. OPC6-CoA + Acetyl-CoA <=> CoA + 3-Oxo-OPC8-CoA (R07891, EC 2.3.1.16). Catalysed by acetyl-CoA acyltransferase: AMIS_19320, AMIS_21660, AMIS_50070, AMIS_68340.
  OPC6-CoA <=> trans-2-Enoyl-OPC6-CoA. OPC6-CoA + FAD <=> trans-2-Enoyl-OPC6-CoA + FADH2 (R07892, EC 1.3.3.6). Catalysed by acyl-CoA oxidase: AMIS_57460.
  3-Oxo-OPC6-CoA <=> OPC4-CoA. OPC4-CoA + Acetyl-CoA <=> CoA + 3-Oxo-OPC6-CoA (R07895, EC 2.3.1.16). Catalysed by acetyl-CoA acyltransferase: AMIS_19320, AMIS_21660, AMIS_50070, AMIS_68340.
  OPC4-CoA <=> trans-2-Enoyl-OPC4-CoA. OPC4-CoA + FAD <=> trans-2-Enoyl-OPC4-CoA + FADH2 (R07896, EC 1.3.3.6). Catalysed by acyl-CoA oxidase: AMIS_57460.
  3-Oxo-OPC4-CoA <=> (+)-7-Isojasmonic acid CoA. (+)-7-Isojasmonic acid CoA + Acetyl-CoA <=> CoA + 3-Oxo-OPC4-CoA (R07899, EC 2.3.1.16). Catalysed by acetyl-CoA acyltransferase: AMIS_19320, AMIS_21660, AMIS_50070, AMIS_68340.
  Acetyl-CoA <=> Acetoacetyl-CoA. 2 Acetyl-CoA <=> CoA + Acetoacetyl-CoA (R00238, EC 2.3.1.16, 2.3.1.9). Catalysed by acetyl-CoA C-acetyltransferase: AMIS_19320, AMIS_19400, AMIS_21660, AMIS_31070, AMIS_56270, AMIS_60610, AMIS_71680, AMIS_7750; acetyl-CoA acyltransferase: AMIS_19320, AMIS_21660, AMIS_50070, AMIS_68340.
  trans-Anhydromevalonate 5-phosphate <=> Isopentenyl phosphate. trans-Anhydromevalonate 5-phosphate <=> Isopentenyl phosphate + CO2 (R12895, EC 4.1.1.126). Catalysed by flavin prenyltransferase: AMIS_1970.
  Chorismate <=> 2-Amino-2-deoxyisochorismate. 2-Amino-2-deoxyisochorismate + L-Glutamate <=> Chorismate + L-Glutamine (R08956, EC 2.6.1.86). Catalysed by 2-amino-4-deoxychorismate synthase: AMIS_17120.
  (5S,6S)-6-Amino-5-hydroxycyclohexa-1,3-diene-1-carboxylate <=> (1R,6S)-6-Amino-5-oxocyclohex-2-ene-1-carboxylate (R09707, EC 5.3.3.17). Catalysed by trans-2,3-dihydro-3-hydroxyanthranilate isomerase: AMIS_75550.
  (1R,6R)-6-Hydroxy-2-succinylcyclohexa-2,4-diene-1-carboxylate <=> 2-Succinylbenzoate. 2-Succinylbenzoate + H2O <=> (1R,6R)-6-Hydroxy-2-succinylcyclohexa-2,4-diene-1-carboxylate (R04031, EC 4.2.1.113). Catalysed by o-succinylbenzoate synthase: AMIS_36200.
  2-Phosphoglycolate <=> Glycolate. 2-Phosphoglycolate + H2O <=> Glycolate + Orthophosphate (R01334, EC 3.1.3.18). Catalysed by phosphoglycolate phosphatase: AMIS_3700, AMIS_59610.
  Glycolate + Oxygen <=> Glyoxylate + Hydrogen peroxide (R00475, EC 1.1.3.15). Catalysed by glycolate dehydrogenase FAD-linked subunit: AMIS_51020; glycolate dehydrogenase FAD-binding subunit: AMIS_1770, AMIS_51030; glycolate dehydrogenase iron-sulfur subunit: AMIS_51040.
  Hydrogen peroxide <=> Oxygen. 2 Hydrogen peroxide <=> Oxygen + 2 H2O (R00009, EC 1.11.1.6). Catalysed by catalase: AMIS_37880.
  Glyoxylate + L-Glutamate <=> 2-Oxoglutarate + Glycine. Glycine + 2-Oxoglutarate <=> Glyoxylate + L-Glutamate (R00372, EC 2.6.1.-). Catalysed by 2-aminoadipate transaminase: AMIS_80150, AMIS_81150.
  Glycine <=> L-Serine. 5,10-Methylenetetrahydrofolate + Glycine + H2O <=> Tetrahydrofolate + L-Serine (R00945, EC 2.1.2.1). Catalysed by glycine hydroxymethyltransferase: AMIS_4650, AMIS_72010.
  Glycine <=> Ammonia. Glycine + Tetrahydrofolate + NAD+ <=> 5,10-Methylenetetrahydrofolate + Ammonia + CO2 + NADH + H+ (R01221, EC 1.4.1.27). Catalysed by glycine cleavage system P protein (glycine dehydrogenase): AMIS_42000; dihydrolipoyl dehydrogenase: AMIS_13890; glycine cleavage system T protein (aminomethyltransferase): AMIS_13920, AMIS_46740; glycine cleavage system H protein: AMIS_46730, AMIS_51850.
  Demethylmenaquinol <=> Menaquinol. Demethylmenaquinol + S-Adenosyl-L-methionine <=> Menaquinol + S-Adenosyl-L-homocysteine (R09736, EC 2.1.1.163). Catalysed by demethylmenaquinone methyltransferase / 2-methoxy-6-polyprenyl-1,4-benzoquinol methylase: ubiE.
  D-Fructose 6-phosphate <=> D-Mannose 6-phosphate. D-Mannose 6-phosphate <=> D-Fructose 6-phosphate (R00772, EC 5.3.1.8). Catalysed by mannose-6-phosphate isomerase: AMIS_8690.
  D-Mannose 6-phosphate <=> D-Mannose 1-phosphate (R01818, EC 5.4.2.8). Catalysed by phosphomannomutase: AMIS_74640, AMIS_8650.
  D-Mannose 1-phosphate <=> GDP-mannose. GTP + D-Mannose 1-phosphate <=> Diphosphate + GDP-mannose (R00885, EC 2.7.7.13). Catalysed by mannose-1-phosphate guanylyltransferase: AMIS_8510.
  L-Galactose <=> L-Galactono-1,4-lactone. L-Galactose + NAD+ <=> L-Galactono-1,4-lactone + NADH + H+ (R07675, EC 1.1.1.122). Catalysed by D-threo-aldose 1-dehydrogenase: AMIS_21910, AMIS_29620.
  Isopenicillin N <=> Penicillin N (R04147, EC 5.1.1.17). Catalysed by isopenicillin-N epimerase: AMIS_70160.
  Anthraniloyl-CoA <=> 2-Methylquinolin-4-ol. Anthraniloyl-CoA + 2 Malonyl-CoA <=> 2-Methylquinolin-4-ol + 3 CO2 + 3 CoA (R12049, EC 2.3.1.-). Catalysed by acyl carrier protein: AMIS_13080, AMIS_50410.
  5-epi-Valiolone <=> Valienone. 5-epi-Valiolone <=> Valienone + H2O (R11233, EC 4.2.1.-). Catalysed by 5-epi-valiolone dehydratase: AMIS_32170.
  Indoleglycerol phosphate <=> Indole. Indoleglycerol phosphate <=> Indole + D-Glyceraldehyde 3-phosphate (R02340, EC 4.2.1.20). Catalysed by tryptophan synthase alpha chain: AMIS_15670, AMIS_3650; tryptophan synthase beta chain: AMIS_15660, AMIS_3640.
  L-Methionine <=> S-Adenosyl-L-methionine. Orthophosphate + Diphosphate + S-Adenosyl-L-methionine <=> ATP + L-Methionine + H2O (R00177, EC 2.5.1.6). Catalysed by S-adenosylmethionine synthetase: AMIS_62060.
  L-4-Hydroxyphenylglycine + L-Arginine + L-Serine <=> Nocardicin G. 5 ATP + 3 L-4-Hydroxyphenylglycine + L-Arginine + L-Serine + H2O <=> 5 AMP + 5 Diphosphate + Nocardicin G + L-4-Hydroxyphenylglycyl-L-arginine (R10880). Catalysed by MbtH protein: AMIS_32360, AMIS_49690.
  O-Phospho-L-serine <=> N-[(2S)-2-Amino-2-carboxyethyl]-L-glutamate. O-Phospho-L-serine + L-Glutamate <=> N-[(2S)-2-Amino-2-carboxyethyl]-L-glutamate + Orthophosphate (R11705, EC 2.5.1.140). Catalysed by N-(2-amino-2-carboxyethyl)-L-glutamate synthase: AMIS_49710.
  2-[(L-Alanin-3-ylcarbamoyl)methyl]-2-hydroxybutanedioate <=> 2-[(2-Aminoethylcarbamoyl)methyl]-2-hydroxybutanedioate. 2-[(L-Alanin-3-ylcarbamoyl)methyl]-2-hydroxybutanedioate <=> 2-[(2-Aminoethylcarbamoyl)methyl]-2-hydroxybutanedioate + CO2 (R12309, EC 4.1.1.117). Catalysed by 2-[(L-alanin-3-ylcarbamoyl)methyl]-2-hydroxybutanedioate decarboxylase: AMIS_41880.
  (S)-Hemiketal <=> (S)-DNPA. (S)-Hemiketal <=> (S)-DNPA + H2O (R09308, EC 4.2.1.-). Catalysed by actinorhodin biosynthesis protein ActVIA: AMIS_50520.
  6-Deoxydihydrokalafungin <=> Dihydrokalafungin. 6-Deoxydihydrokalafungin + Reduced FMN + Oxygen <=> Dihydrokalafungin + FMN + H2O (R09314, EC 1.14.14.-). Catalysed by two-component flavin-dependent monooxygenase: AMIS_50490.
  dTDP-3-methyl-4-oxo-2,6-dideoxy-D-glucose <=> dTDP-3-methyl-4-oxo-2,6-dideoxy-L-allose (R08934, EC 5.1.3.-). Catalysed by 5-epimerase: AMIS_50610.
  dTDP-4-oxo-2,6-dideoxy-D-allose <=> dTDP-4-oxo-2,6-dideoxy-L-mannose (R06433, EC 5.1.3.-). Catalysed by 5-epimerase: AMIS_50610.
  2,7-Dihydroxy-5-methyl-1-naphthoate <=> 2-Hydroxy-7-methoxy-5-methyl-1-naphthoate. S-Adenosyl-L-methionine + 2,7-Dihydroxy-5-methyl-1-naphthoate <=> S-Adenosyl-L-homocysteine + 2-Hydroxy-7-methoxy-5-methyl-1-naphthoate (R10963, EC 2.1.1.303). Catalysed by 2,7-dihydroxy-5-methyl-1-naphthoate 7-O-methyltransferase: AMIS_34740.
  (S)-beta-Tyrosyl-[pcp] <=> (S)-3-Chloro-beta-tyrosyl-[pcp]. (S)-beta-Tyrosyl-[pcp] + FADH2 + Cl- + Oxygen + H+ <=> (S)-3-Chloro-beta-tyrosyl-[pcp] + FAD + 2 H2O (R11368, EC 1.14.19.-). Catalysed by FAD-dependent halogenase: AMIS_32430.
  dTDP-3-oxo-2,6-dideoxy-D-glucose <=> dTDP-2,6-dideoxy-D-kanosamine (R08928). Catalysed by dTDP-3-amino-2,3,6-trideoxy-4-keto-D-glucose/dTDP-3-amino-3,4,6-trideoxy-alpha-D-glucose/dTDP-2,6-dideoxy-D-kanosamine transaminase: AMIS_50590, AMIS_56730.
  delta-Carotene <=> alpha-Carotene (R06962, EC 5.5.1.19). Catalysed by lycopene beta-cyclase: AMIS_58980.
  (R)-2-Aza-beta-tyrosyl-[pcp] <=> (R)-2-Aza-3-chloro-beta-tyrosyl-[pcp]. (R)-2-Aza-beta-tyrosyl-[pcp] + FADH2 + Cl- + Oxygen + H+ <=> (R)-2-Aza-3-chloro-beta-tyrosyl-[pcp] + FAD + 2 H2O (R11393, EC 1.14.19.-). Catalysed by FAD-dependent halogenase: AMIS_32430.
  Fe-coproporphyrin III <=> Heme. Fe-coproporphyrin III + 2 S-Adenosyl-L-methionine <=> Heme + 2 CO2 + 2 5'-Deoxyadenosine + 2 L-Methionine (R12002, EC 1.3.98.6). Catalysed by AdoMet-dependent heme synthase: AMIS_63190.
  Fe-coproporphyrin III <=> Heme. Fe-coproporphyrin III + 2 Hydrogen peroxide <=> Heme + 2 CO2 + 4 H2O (R11522, EC 1.3.98.5). Catalysed by hydrogen peroxide-dependent heme synthase: AMIS_68280.
  N5-Citryl-D-ornithine + Citrate <=> Staphyloferrin A. N5-Citryl-D-ornithine + Citrate + ATP <=> Staphyloferrin A + AMP + Diphosphate (R12354, EC 6.3.2.57). Catalysed by staphyloferrin A synthase: AMIS_41860.
  L-Arogenate <=> L-Phenylalanine. L-Arogenate <=> L-Phenylalanine + H2O + CO2 (R00691, EC 4.2.1.51). Catalysed by prephenate dehydratase: AMIS_80470.
  3-Dehydroshikimate <=> 3,4-Dihydroxybenzoate. 3-Dehydroshikimate <=> 3,4-Dihydroxybenzoate + H2O (R01627, EC 4.2.1.118). Catalysed by 3-dehydroshikimate dehydratase: AMIS_66660.
  L-Lysine <=> Cadaverine. L-Lysine <=> Cadaverine + CO2 (R00462, EC 4.1.1.18). Catalysed by lysine decarboxylase: sidD (AMIS_67520).
  Cadaverine => N-Hydroxycadaverine. Cadaverine + FADH2 + Oxygen <=> N-Hydroxycadaverine + FAD + H2O (R13598, EC 1.14.13.-). Catalysed by putrescine/cadaverine/1,3-diaminopropane N-hydroxylase: sidC (AMIS_67510).
  Acyl-carrier protein + Malonyl-CoA <=> Malonyl-[acyl-carrier protein]. Malonyl-CoA + Acyl-carrier protein <=> CoA + Malonyl-[acyl-carrier protein] (R01626, EC 2.3.1.39). Catalysed by [acyl-carrier-protein] S-malonyltransferase: AMIS_13100.
  Ultra-long-chain mono-unsaturated trans-2-enoyl-[acyl-carrier protein] <=> Ultra-long-chain mono-unsaturated acyl-[acyl-carrier protein]. Ultra-long-chain mono-unsaturated acyl-[acyl-carrier protein] + NAD+ <=> Ultra-long-chain mono-unsaturated trans-2-enoyl-[acyl-carrier protein] + NADH + H+ (R13269, EC 1.3.1.118). Catalysed by meromycolic acid enoyl-[acyl-carrier protein] reductase: AMIS_16700.
  Ultra-long-chain di-unsaturated trans-2-enoyl-[acyl-carrier protein] <=> Ultra-long-chain di-unsaturated acyl-[acyl-carrier protein]. Ultra-long-chain di-unsaturated acyl-[acyl-carrier protein] + NAD+ <=> Ultra-long-chain di-unsaturated trans-2-enoyl-[acyl-carrier protein] + NADH + H+ (R13273, EC 1.3.1.118). Catalysed by meromycolic acid enoyl-[acyl-carrier protein] reductase: AMIS_16700.
  Propanoyl-CoA + Malonyl-CoA <=> 3,5,7,9,11,13,15,17,19-Nonaoxo-henicosanoyl-[acp]. Propanoyl-CoA + 9 Malonyl-CoA + Acyl-carrier protein <=> 3,5,7,9,11,13,15,17,19-Nonaoxo-henicosanoyl-[acp] + 9 CO2 + 9 CoA (R06644, EC 2.3.1.-). Catalysed by minimal PKS ketosynthase (KS/KS alpha): AMIS_50430, AMIS_50640; minimal PKS chain-length factor (CLF/KS beta): AMIS_50420, AMIS_50650; minimal PKS acyl carrier protein: AMIS_50440.
  7,9,12-Decaketide intermediate 4 <=> 7,9,12-Decaketide intermediate 5. 7,9,12-Decaketide intermediate 4 + NADPH + H+ <=> 7,9,12-Decaketide intermediate 5 + NADP+ (R09264, EC 1.1.1.-). Catalysed by ketoreductase: AMIS_50680.
  Acetyl-CoA <=> Malonyl-CoA. ATP + Acetyl-CoA + HCO3- <=> ADP + Orthophosphate + Malonyl-CoA (R00742, EC 6.4.1.2). Catalysed by acetyl-CoA carboxylase, biotin carboxylase subunit: AMIS_250; acetyl-CoA carboxylase biotin carboxyl carrier protein: AMIS_73000; acetyl-CoA/propionyl-CoA/long-chain acyl-CoA carboxylase, biotin carboxylase, biotin carboxyl carrier protein: AMIS_74520; acetyl-CoA/propionyl-CoA carboxylase carboxyl transferase subunit: AMIS_13060.
  Acetaldehyde <=> Acetate. Acetaldehyde + NAD+ + H2O <=> Acetate + NADH + H+ (R00710, EC 1.2.1.3). Catalysed by aldehyde dehydrogenase (NAD+): AMIS_21720, AMIS_73930, AMIS_74700.
  Acetate <=> Acetyl-CoA. ATP + Acetate + CoA <=> AMP + Diphosphate + Acetyl-CoA (R00235, EC 6.2.1.1). Catalysed by acetyl-CoA synthetase: AMIS_25560, AMIS_3110.
  Propanoyl-CoA + Acetyl-CoA <=> 2-Methylacetoacetyl-CoA. Propanoyl-CoA + Acetyl-CoA <=> CoA + 2-Methylacetoacetyl-CoA (R00927, EC 2.3.1.16). Catalysed by acetyl-CoA acyltransferase: AMIS_19320, AMIS_21660, AMIS_50070, AMIS_68340.
  cis-beta-D-Glucosyl-2-hydroxycinnamate <=> cis-2-Hydroxycinnamate. cis-beta-D-Glucosyl-2-hydroxycinnamate + H2O <=> cis-2-Hydroxycinnamate + D-Glucose (R04998, EC 3.2.1.21). Catalysed by beta-glucosidase: AMIS_11780, AMIS_14540, AMIS_17150, AMIS_29470, AMIS_35960, AMIS_37250, AMIS_61630, AMIS_9980; beta-glucosidase: AMIS_26360, AMIS_3750, AMIS_64450, AMIS_76620.
  Acetaldehyde <=> Acetate. Acetaldehyde + NADP+ + H2O <=> Acetate + NADPH + H+ (R00711, EC 1.2.1.-). Catalysed by aldehyde dehydrogenase: AMIS_8620.
  Malonyl-CoA <=> Dodecanoyl-[acyl-carrier protein]. Malonyl-CoA + Acetyl-CoA <=> Dodecanoyl-[acyl-carrier protein] (R11671). Catalysed by 3-oxoacyl-[acyl-carrier protein] reductase: AMIS_16460, AMIS_27110, AMIS_32210, AMIS_32800, AMIS_37200, AMIS_4230, AMIS_43000, AMIS_56280, AMIS_59180, AMIS_61750, AMIS_72470, AMIS_75500; [acyl-carrier-protein] S-malonyltransferase: AMIS_13100.
  Octaketide bicyclic intermediate <=> (R)-Chiral alcohol. Octaketide bicyclic intermediate + NADPH + H+ <=> (R)-Chiral alcohol + NADP+ (R09309, EC 1.1.1.-). Catalysed by ketoreductase RED2: AMIS_50460.
  (R)-Chiral alcohol <=> (R)-Hemiketal (R09310). Catalysed by ketoreductase RED2: AMIS_50460.
  L-Aspartate <=> Oxaloacetate. L-Aspartate + 2-Oxoglutarate <=> Oxaloacetate + L-Glutamate (R00355, EC 2.6.1.1). Catalysed by aspartate aminotransferase: AMIS_38820.
  Phosphoenolpyruvate + Glycerone <=> Pyruvate + Glycerone phosphate (R01012, EC 2.7.1.121). Catalysed by phosphoenolpyruvate---glycerone phosphotransferase subunit DhaK: AMIS_56240.
  Glycerone phosphate <=> sn-Glycerol 1-phosphate. sn-Glycerol 1-phosphate + NAD+ <=> Glycerone phosphate + NADH + H+ (R05679, EC 1.1.1.261). Catalysed by glycerol-1-phosphate dehydrogenase [NAD(P)+]: AMIS_80170.
  Glycerone phosphate <=> sn-Glycerol 1-phosphate. sn-Glycerol 1-phosphate + NADP+ <=> Glycerone phosphate + NADPH + H+ (R05680, EC 1.1.1.261). Catalysed by glycerol-1-phosphate dehydrogenase [NAD(P)+]: AMIS_80170.
  Pyruvate <=> Phosphoenolpyruvate. ATP + Pyruvate <=> ADP + Phosphoenolpyruvate (R00200, EC 2.7.1.40). Catalysed by pyruvate kinase: AMIS_15730.
  Pyruvate <=> Acetyl-CoA. Pyruvate + CoA + NAD+ <=> Acetyl-CoA + CO2 + NADH + H+ (R00209, EC 1.2.1.104). Catalysed by pyruvate dehydrogenase E1 component: AMIS_13170, AMIS_43120; dihydrolipoyl dehydrogenase: AMIS_13890; pyruvate dehydrogenase E2 component (dihydrolipoyllysine-residue acetyltransferase): AMIS_13880.
  Pyruvate <=> Acetyl-CoA. 2 Reduced ferredoxin + Acetyl-CoA + CO2 + 2 H+ <=> 2 Oxidized ferredoxin + Pyruvate + CoA (R01196, EC 1.2.7.11). Catalysed by 2-oxoglutarate/2-oxoacid ferredoxin oxidoreductase subunit alpha: AMIS_75710; 2-oxoglutarate/2-oxoacid ferredoxin oxidoreductase subunit beta: AMIS_75720.
  Oxaloacetate <=> Phosphoenolpyruvate. GTP + Oxaloacetate <=> GDP + Phosphoenolpyruvate + CO2 (R00431, EC 4.1.1.32). Catalysed by phosphoenolpyruvate carboxykinase (GTP): AMIS_74370.
  Oxaloacetate <=> Phosphoenolpyruvate. ITP + Oxaloacetate <=> IDP + Phosphoenolpyruvate + CO2 (R00726, EC 4.1.1.32). Catalysed by phosphoenolpyruvate carboxykinase (GTP): AMIS_74370.
  4-Coumarate <=> 4-Hydroxystyrene. 4-Coumarate <=> 4-Hydroxystyrene + CO2 (R02952, EC 4.1.1.102). Catalysed by flavin prenyltransferase: AMIS_1970.
  Sinapyl alcohol <=> Syringyl lignin (R03919, EC 1.11.1.21). Catalysed by catalase-peroxidase: AMIS_45620.
  Dopamine <=> 3,4-Dihydroxyphenylacetaldehyde. Dopamine + H2O + Oxygen <=> 3,4-Dihydroxyphenylacetaldehyde + Ammonia + Hydrogen peroxide (R04300, EC 1.4.3.4). Catalysed by monoamine oxidase: AMIS_26990.
  L-Tyrosine <=> 3-(4-Hydroxyphenyl)pyruvate. L-Tyrosine + 2-Oxoglutarate <=> 3-(4-Hydroxyphenyl)pyruvate + L-Glutamate (R00734, EC 2.6.1.1, 2.6.1.9). Catalysed by aspartate aminotransferase: AMIS_38820; histidinol-phosphate aminotransferase: AMIS_10860, AMIS_15420, AMIS_77430.
  Coniferyl alcohol <=> Guaiacyl lignin (R02596, EC 1.11.1.21). Catalysed by catalase-peroxidase: AMIS_45620.
  4-Coumaryl alcohol <=> p-Hydroxyphenyl lignin (R04007, EC 1.11.1.21). Catalysed by catalase-peroxidase: AMIS_45620.
  all-trans-Neurosporene <=> beta-Zeacarotene (R04801, EC 5.5.1.19). Catalysed by lycopene beta-cyclase: AMIS_58980.
  Isopentenyl diphosphate + Geranyl diphosphate <=> 2-cis,6-trans-Farnesyl diphosphate. Geranyl diphosphate + Isopentenyl diphosphate <=> 2-cis,6-trans-Farnesyl diphosphate + Diphosphate (R08528, EC 2.5.1.68). Catalysed by short-chain Z-isoprenyl diphosphate synthase: AMIS_74350.
  2-cis,6-trans-Farnesyl diphosphate <=> trans,polycis-Polyprenyl diphosphate. 2-cis,6-trans-Farnesyl diphosphate + n Isopentenyl diphosphate <=> n Diphosphate + trans,polycis-Polyprenyl diphosphate (R09731, EC 2.5.1.88). Catalysed by trans,polycis-polyprenyl diphosphate synthase: AMIS_11890.
  Dimethylallyl diphosphate <=> tRNA containing 6-isopentenyladenosine. Dimethylallyl diphosphate + tRNA adenine <=> Diphosphate + tRNA containing 6-isopentenyladenosine (R01122, EC 2.5.1.75). Catalysed by tRNA dimethylallyltransferase: AMIS_68990.
  Dimethylallyl diphosphate <=> 1-Hydroxy-2-methyl-2-butenyl 4-diphosphate. Dimethylallyl diphosphate + 2 Oxidized ferredoxin + H2O <=> 1-Hydroxy-2-methyl-2-butenyl 4-diphosphate + 2 Reduced ferredoxin + 2 H+ (R08210, EC 1.17.7.4). Catalysed by 4-hydroxy-3-methylbut-2-en-1-yl diphosphate reductase: AMIS_74230.
  Chorismate <=> 3-[(1-Carboxyvinyl)oxy]benzoate. Chorismate <=> 3-[(1-Carboxyvinyl)oxy]benzoate + H2O (R10666, EC 4.2.1.151). Catalysed by chorismate dehydratase: AMIS_2170.
  3-[(1-Carboxyvinyl)oxy]benzoate <=> 6-Amino-6-deoxyfutalosine. S-Adenosyl-L-methionine + 3-[(1-Carboxyvinyl)oxy]benzoate + H2O <=> 6-Amino-6-deoxyfutalosine + L-Methionine + HCO3- (R10667, EC 2.5.1.120). Catalysed by aminodeoxyfutalosine synthase: AMIS_2050.
  Dehypoxanthine futalosine <=> Cyclic dehypoxanthine futalosine. Dehypoxanthine futalosine + S-Adenosyl-L-methionine <=> Cyclic dehypoxanthine futalosine + 5'-Deoxyadenosine + L-Methionine (R08588, EC 1.21.98.1). Catalysed by cyclic dehypoxanthinyl futalosine synthase: AMIS_2210.
  Cyclic dehypoxanthine futalosine <=> 1,4-Dihydroxy-6-naphthoate. Cyclic dehypoxanthine futalosine <=> 1,4-Dihydroxy-6-naphthoate + Glycerone (R08589, EC 4.1.99.29). Catalysed by 5,8-dihydroxy-2-naphthoate synthase: AMIS_3720.
  Menaquinone <=> Menaquinol. Menaquinone + H+ + NADH <=> Menaquinol + NAD+ (R02964, EC 1.6.5.2). Catalysed by NAD(P)H dehydrogenase (quinone): AMIS_25320, AMIS_68250; NAD(P)H dehydrogenase (quinone): AMIS_25970, AMIS_37930, AMIS_48020.
  6-Amino-6-deoxyfutalosine <=> Futalosine. 6-Amino-6-deoxyfutalosine + H2O <=> Futalosine + Ammonia (R10695, EC 3.5.4.40). Catalysed by aminodeoxyfutalosine deaminase: AMIS_63020.
  Futalosine <=> Dehypoxanthine futalosine. Futalosine + H2O <=> Dehypoxanthine futalosine + Hypoxanthine (R08587, EC 3.2.2.26). Catalysed by futalosine hydrolase: AMIS_3780.
  2,3-Dihydroxybenzoate <=> Enterochelin. 6 ATP + 3 2,3-Dihydroxybenzoate + 3 L-Serine <=> Enterochelin + 6 AMP + 6 Diphosphate (R07644, EC 6.3.2.14). Catalysed by enterobactin synthetase component D / holo-[acyl-carrier protein] synthase: AMIS_66560.
  Phylloquinol <=> Phylloquinone. Phylloquinone + NADH + H+ <=> Phylloquinol + NAD+ (R03816, EC 1.6.5.2). Catalysed by NAD(P)H dehydrogenase (quinone): AMIS_25320, AMIS_68250; NAD(P)H dehydrogenase (quinone): AMIS_25970, AMIS_37930, AMIS_48020.
  L-Valine <=> 3-Methyl-2-oxobutanoic acid. L-Valine + H2O + NAD+ <=> 3-Methyl-2-oxobutanoic acid + Ammonia + NADH + H+ (R01434, EC 1.4.1.23). Catalysed by valine dehydrogenase (NAD+): AMIS_1270.
  2-Oxoglutarate <=> Succinyl-CoA. 2 Reduced ferredoxin + Succinyl-CoA + CO2 + 2 H+ <=> 2 Oxidized ferredoxin + 2-Oxoglutarate + CoA (R01197, EC 1.2.7.11, 1.2.7.3). Catalysed by 2-oxoglutarate/2-oxoacid ferredoxin oxidoreductase subunit alpha: AMIS_75710; 2-oxoglutarate/2-oxoacid ferredoxin oxidoreductase subunit beta: AMIS_75720.
  2-Oxoglutarate <=> Succinyl-CoA. 2-Oxoglutarate + CoA + NAD+ <=> Succinyl-CoA + CO2 + NADH + H+ (R08549, EC 1.2.1.105). Catalysed by dihydrolipoyl dehydrogenase: AMIS_13890; multifunctional 2-oxoglutarate metabolism enzyme: AMIS_72780.
  L-Glutamate <=> 2-Oxoglutarate. 2 L-Glutamate + NADP+ <=> L-Glutamine + 2-Oxoglutarate + NADPH + H+ (R00114, EC 1.4.1.13). Catalysed by glutamate synthase (NADPH) large chain: AMIS_15710; glutamate synthase (NADPH) small chain: AMIS_15720.
  L-Glutamate <=> L-Glutamyl 5-phosphate. ATP + L-Glutamate <=> ADP + L-Glutamyl 5-phosphate (R00239, EC 2.7.2.11). Catalysed by glutamate 5-kinase: AMIS_5480.
  L-Glutamate <=> N-Acetyl-L-glutamate. Acetyl-CoA + L-Glutamate <=> CoA + N-Acetyl-L-glutamate (R00259, EC 2.3.1.1). Catalysed by amino-acid N-acetyltransferase: AMIS_7600; glutamate N-acetyltransferase / amino-acid N-acetyltransferase: AMIS_61570; N-acetylglutamate synthase: AMIS_73660.
  N-Acetyl-L-glutamate <=> N-Acetyl-L-glutamate 5-phosphate. ATP + N-Acetyl-L-glutamate <=> ADP + N-Acetyl-L-glutamate 5-phosphate (R02649, EC 2.7.2.8). Catalysed by acetylglutamate kinase: AMIS_61560.
  Links L-2,4-Diaminobutanoate and 1,3-Diaminopropane. L-2,4-Diaminobutanoate <=> 1,3-Diaminopropane + CO2 (R07650, EC 4.1.1.86). Catalysed by L-2,4-diaminobutyrate decarboxylase: sidD.
  Uroporphyrinogen I <=> Coproporphyrinogen I. Uroporphyrinogen I <=> Coproporphyrinogen I + 4 CO2 (R04972, EC 4.1.1.37). Catalysed by uroporphyrinogen decarboxylase: AMIS_68300.
  Coproporphyrinogen III <=> Coproporphyrin III. Coproporphyrinogen III + 3 Oxygen <=> Coproporphyrin III + 3 Hydrogen peroxide (R04178, EC 1.3.3.15). Catalysed by protoporphyrinogen/coproporphyrinogen III oxidase: AMIS_68290.
  Protoporphyrin <=> Magnesium protoporphyrin. ATP + Protoporphyrin + Magnesium cation + H2O <=> ADP + Orthophosphate + Magnesium protoporphyrin + 2 H+ (R03877, EC 6.6.1.1). Catalysed by magnesium chelatase subunit D: AMIS_54310; magnesium chelatase subunit I: chlI (AMIS_51920).
  Heme <=> Heme O. Heme + H2O + trans,trans-Farnesyl diphosphate <=> Heme O + Diphosphate (R07411, EC 2.5.1.141). Catalysed by heme o synthase: AMIS_16210.
  Heme O <=> Heme A. Heme O + H2O + 2 Acceptor <=> Heme A + 2 Reduced acceptor (R07412, EC 1.17.99.9). Catalysed by heme a synthase: AMIS_16240, AMIS_59750.
  Heme <=> Biliverdin. Heme + 6 Reduced ferredoxin + 3 Oxygen + 6 H+ <=> Biliverdin + Fe2+ + CO + 6 Oxidized ferredoxin + 3 H2O (R11579, EC 1.14.15.20). Catalysed by heme oxygenase (biliverdin-producing, ferredoxin): AMIS_5350, AMIS_79190.
  3-Phospho-D-glycerate <=> 3-Phospho-D-glyceroyl phosphate. ATP + 3-Phospho-D-glycerate <=> ADP + 3-Phospho-D-glyceroyl phosphate (R01512, EC 2.7.2.3). Catalysed by phosphoglycerate kinase: AMIS_16110.
  3-Phospho-D-glycerate <=> 3-Phosphonooxypyruvate. 3-Phospho-D-glycerate + NAD+ <=> 3-Phosphonooxypyruvate + NADH + H+ (R01513, EC 1.1.1.95). Catalysed by D-3-phosphoglycerate dehydrogenase / 2-oxoglutarate reductase: AMIS_10670, AMIS_71190.
  L-Serine <=> Pyruvate. L-Serine <=> Pyruvate + Ammonia (R00220, EC 4.3.1.17, 4.3.1.19). Catalysed by L-serine dehydratase: AMIS_46720; threonine dehydratase: AMIS_13380, AMIS_69010, AMIS_8010.
  L-Serine <=> O-Phospho-L-serine. O-Phospho-L-serine + H2O <=> L-Serine + Orthophosphate (R00582, EC 3.1.3.3). Catalysed by phosphoserine phosphatase: AMIS_59090.
  O-Phospho-L-serine <=> 3-Phosphonooxypyruvate. O-Phospho-L-serine + 2-Oxoglutarate <=> 3-Phosphonooxypyruvate + L-Glutamate (R04173, EC 2.6.1.52). Catalysed by phosphoserine aminotransferase: AMIS_3880.
  L-Serine <=> L-Cysteine. L-Serine + Hydrogen sulfide <=> L-Cysteine + H2O (R00891, EC 4.2.1.22). Catalysed by cystathionine beta-synthase: AMIS_7790.
  L-Serine <=> L-Cystathionine. L-Serine + L-Homocysteine <=> L-Cystathionine + H2O (R01290, EC 4.2.1.22). Catalysed by cystathionine beta-synthase: AMIS_7790.
  L-Cystathionine <=> L-Cysteine. L-Cystathionine + H2O <=> L-Cysteine + Ammonia + 2-Oxobutanoate (R01001, EC 4.4.1.1). Catalysed by cystathionine gamma-lyase: AMIS_70860.
  L-Cystathionine <=> L-Homocysteine. L-Cystathionine + H2O <=> L-Homocysteine + Ammonia + Pyruvate (R01286, EC 4.4.1.13). Catalysed by cysteine-S-conjugate beta-lyase: AMIS_32100, AMIS_42430, AMIS_45640.
  L-Homocysteine <=> L-Methionine. 5-Methyltetrahydrofolate + L-Homocysteine <=> Tetrahydrofolate + L-Methionine (R00946, EC 2.1.1.13). Catalysed by 5-methyltetrahydrofolate--homocysteine methyltransferase: AMIS_17000.
  2-(2'-Methylthio)ethylmalic acid <=> 3-(2'-Methylthio)ethylmalic acid (R08620, EC 4.2.1.170). Catalysed by 3-isopropylmalate/(R)-2-methylmalate dehydratase large subunit: AMIS_70960.
  2-Oxo-5-methylthiopentanoic acid <=> Homomethionine. 2-Oxo-5-methylthiopentanoic acid + L-Amino acid <=> Homomethionine + 2-Oxo acid (R08622, EC 2.6.1.-). Catalysed by branched-chain amino acid aminotransferase: AMIS_46440, AMIS_49610, AMIS_71160.
  D-Glycerate <=> 2-Phospho-D-glycerate. D-Glycerate + ATP <=> 2-Phospho-D-glycerate + ADP (R08572, EC 2.7.1.165). Catalysed by glycerate 2-kinase: AMIS_14090.
  2-Phospho-D-glycerate <=> Phosphoenolpyruvate. 2-Phospho-D-glycerate <=> Phosphoenolpyruvate + H2O (R00658, EC 4.2.1.11). Catalysed by enolase 1/2/3: AMIS_7570.
  2-Phospho-D-glycerate <=> 3-Phospho-D-glycerate (R01518, EC 5.4.2.11). Catalysed by 2,3-bisphosphoglycerate-dependent phosphoglycerate mutase: AMIS_76010.
  Ammonia <=> L-Glutamine. L-Glutamine + H2O <=> L-Glutamate + Ammonia (R00256, EC 3.5.1.2, 6.3.5.5). Catalysed by carbamoyl-phosphate synthase large subunit: AMIS_58730, AMIS_62140; carbamoyl-phosphate synthase small subunit: AMIS_62150; phosphoribosylformylglycinamidine synthase subunit PurQ / glutaminase: AMIS_1180.

The pathway described above: Biosynthesis of secondary metabolites - Actinoplanes missouriensis
KEGG pathway ams01110
